Valine, leucine and isoleucine degradation in Bdellovibrio bacteriovorus str. Tiberius
Subsystem of Path2Models BMID000000142320, a genome-scale metabolic model of Bdellovibrio bacteriovorus str. Tiberius. It holds 30 reactions and 25 genes.
The model assigns no subsystems; reactions are grouped by the KEGG pathway of their KEGG reaction, so a group may be only a fragment of its pathway. Arrows are two-way because the pipeline did not curate directions.

- acetoacetate + succinyl-CoA(5-) <-> acetoacetyl-CoA(4-) + succinate(2-) in the intracellular. succinyl-CoA:acetoacetate CoA-transferase (EC 2.8.3.5), encoded by Bdt_2057 or Bdt_2058. KEGG R00410.
- CoA + acetoacetyl-CoA(4-) <-> 2 acetyl-CoA(4-) in the intracellular. Acetyl-CoA:acetyl-CoA C-acetyltransferase (EC 2.3.1.16, 2.3.1.9), encoded by Bdt_2033 or Bdt_2056. KEGG R00238.
- acetoacetate + acetyl-CoA(4-) <-> (3S)-3-hydroxy-3-methylglutaryl-CoA(5-) in the intracellular. (S)-3-hydroxy-3-methylglutaryl-CoA acetoacetate-lyase (acetyl-CoA-forming) (EC 4.1.3.4), encoded by Bdt_3479. KEGG R01360.
- H2O + 3-methylglutaconyl-CoA <-> (3S)-3-hydroxy-3-methylglutaryl-CoA(5-) in the intracellular. (S)-3-Hydroxy-3-methylglutaryl-CoA hydro-lyase (trans-3-methylglutaconyl-CoA-forming) (EC 4.2.1.18), encoded by Bdt_3482. KEGG R02085.
- CoA + 2-methylacetoacetyl-CoA(4-) <-> acetyl-CoA(4-) + propionyl-CoA(4-) in the intracellular. acetyl-CoA:propanoyl-CoA 2-C-acetyltransferase (EC 2.3.1.16, 2.3.1.9), encoded by Bdt_0395. KEGG R00927.
- H(+) + (S)-methylmalonyl-CoA(5-) + ADP + phosphate <-> ATP + bicarbonate + propionyl-CoA(4-) in the intracellular. Propanoyl-CoA:carbon-dioxide ligase (ADP-forming) (EC 6.4.1.3), encoded by Bdt_3727. KEGG R01859.
- H(+) + ADP + phosphate + 3-methylglutaconyl-CoA <-> ATP + 3-methylbut-2-enoyl-CoA + bicarbonate in the intracellular. 3-Methylcrotonoyl-CoA:carbon-dioxide ligase (ADP-forming) (EC 6.4.1.4), encoded by Bdt_3481 or Bdt_3483. KEGG R04138.
- H2O + 3-methylbut-2-enoyl-CoA <-> 3-hydroxyisovaleryl-CoA in the intracellular. 3-Hydroxyisopentyl-CoA hydro-lyase (EC 4.2.1.17), encoded by Bdt_1811. KEGG R04137.
- H(+) + isovaleryl-CoA + FAD <-> H(+) + FADH2 + 3-methylbut-2-enoyl-CoA in the intracellular. 3-methylbutanoyl-CoA:(acceptor) 2,3-oxidoreductase (EC 1.3.8.4, 1.3.8.7, 1.3.99.10, 1.3.99.3), encoded by Bdt_1178. KEGG R04095.
- CoA + NAD(+) + (S)-methylmalonate semialdehyde <-> NADH(2-) + CO(2) + propionyl-CoA(4-) in the intracellular. (S)-Methylmalonate semialdehyde:NAD+ oxidoreductase (CoA-propanoylating) (EC 1.2.1.27), encoded by Bdt_1526. KEGG R00935.
- 2 H(+) + (S)-3-methyl-2-oxovalerate + Thiamine diphosphate <-> CO(2) + 2-Methyl-1-hydroxybutyl-TPP in the intracellular. R07603 (EC 1.2.4.4), encoded by Bdt_0917 or Bdt_0918 or Bdt_0740 or Bdt_2649. KEGG R07603.
- H(+) + [Dihydrolipoyllysine-residue (2-methylpropanoyl)transferase] S-(2-methylbutanoyl)dihydrolipoyllysine + Thiamine diphosphate <-> 2-Methyl-1-hydroxybutyl-TPP + Enzyme N6-(lipoyl)lysine in the intracellular. R07604 (EC 1.2.4.4), encoded by Bdt_0917 or Bdt_0918 or Bdt_0740 or Bdt_2649. KEGG R07604.
- H(+) + NADH(2-) + Enzyme N6-(lipoyl)lysine <-> dihydrolipoylprotein + NAD(+) in the intracellular. enzyme N6-(dihydrolipoyl)lysine:NAD+ oxidoreductase (EC 1.8.1.4), encoded by Bdt_0740 or Bdt_2649 or Bdt_2647 or Bdt_2648 or Bdt_0917 or Bdt_0918 or Bdt_0386 or Bdt_0741. KEGG R07618.
- dihydrolipoylprotein + 2-methylbutanoyl-CoA <-> CoA + [Dihydrolipoyllysine-residue (2-methylpropanoyl)transferase] S-(2-methylbutanoyl)dihydrolipoyllysine in the intracellular. (S)-2-methylbutanoyl-CoA:enzyme N6-(dihydrolipoyl)lysine S-(2-methylbutanoyl)transferase (EC 2.3.1.168), encoded by Bdt_0740 or Bdt_0917 or Bdt_0918 or Bdt_2649. KEGG R03174.
- H2O + (3R)-beta-leucine zwitterion + NAD(+) <-> H(+) + NADH(2-) + NH4(+) + 3-oxo-4-methylpentanoate in the intracellular. (3R)-beta-leucine:NAD+ oxidoreductase(deaminating) (EC 1.4.1.9), encoded by Bdt_1997. KEGG R03960.
- H(+) + NADH(2-) + NH4(+) + 4-methyl-2-oxopentanoate <-> L-leucine zwitterion + H2O + NAD(+) in the intracellular. L-leucine:NAD+ oxidoreductase (deaminating) (EC 1.4.1.9), encoded by Bdt_1997 or Bdt_1064 or Bdt_1712. KEGG R01088.
- 4-methyl-2-oxopentanoate + L-glutamate <-> L-leucine zwitterion + 2-oxoglutarate in the intracellular. L-Leucine:2-oxoglutarate aminotransferase (EC 2.6.1.42, 2.6.1.6, 2.6.1.67), encoded by Bdt_1064 or Bdt_1712 or Bdt_1997. KEGG R01090.
- 3-methyl-2-oxobutanoate + L-glutamate <-> L-valine zwitterion + 2-oxoglutarate in the intracellular. L-Valine:2-oxoglutarate aminotransferase (EC 2.6.1.42, 2.6.1.6), encoded by Bdt_1064 or Bdt_1712 or Bdt_1997. KEGG R01214.
- 2-oxoglutarate + L-isoleucine zwitterion <-> (S)-3-methyl-2-oxovalerate + L-glutamate in the intracellular. L-Isoleucine:2-oxoglutarate aminotransferase (EC 2.6.1.42, 2.6.1.67), encoded by Bdt_1064 or Bdt_1712 or Bdt_1997. KEGG R02199.
- H2O + L-isoleucine zwitterion + dioxygen <-> NH4(+) + hydrogen peroxide + (S)-3-methyl-2-oxovalerate in the intracellular. L-Isoleucine:oxygen oxidoreductase (deaminating) (EC 1.4.3.2), encoded by Bdt_1064 or Bdt_1712. KEGG R02197.
- H(+) + NADH(2-) + NH4(+) + 3-methyl-2-oxobutanoate <-> L-valine zwitterion + H2O + NAD(+) in the intracellular. L-Valine:NAD+ oxidoreductase(deaminating) (EC 1.4.1.23, 1.4.1.9), encoded by Bdt_1997 or Bdt_1064 or Bdt_1712. KEGG R01434.
- 3-hydroxy-2-isobutyrate + NAD(+) <-> H(+) + NADH(2-) + (S)-methylmalonate semialdehyde in the intracellular. 3-Hydroxy-2-methylpropanoate:NAD+ oxidoreductase (EC 1.1.1.31, 1.1.1.35), encoded by Bdt_1811. KEGG R05066.
- H(+) + NADH(2-) + 2-methylacetoacetyl-CoA(4-) <-> (2S,3S)-3-hydroxy-2-methylbutanoyl-CoA(4-) + NAD(+) in the intracellular. (2S,3S)-3-hydroxy-2-methylbutanoyl-CoA:NAD+ oxidoreductase (EC 1.1.1.178, 1.1.1.35), encoded by Bdt_1811. KEGG R04203.
- H2O + 2-methylbut-2-enoyl-CoA <-> (2S,3S)-3-hydroxy-2-methylbutanoyl-CoA(4-) in the intracellular. (2S,3S)-3-Hydroxy-2-methylbutanoyl-CoA hydro-liase (EC 4.2.1.17), encoded by Bdt_1811. KEGG R04204.
- H(+) + [Dihydrolipoyllysine-residue (2-methylpropanoyl)transferase] S-(2-methylpropanoyl)dihydrolipoyllysine + Thiamine diphosphate <-> 2-Methyl-1-hydroxypropyl-TPP + Enzyme N6-(lipoyl)lysine in the intracellular. R07600 (EC 1.2.4.4), encoded by Bdt_0917 or Bdt_0918. KEGG R07600.
- 2 H(+) + 3-methyl-2-oxobutanoate + Thiamine diphosphate <-> CO(2) + 2-Methyl-1-hydroxypropyl-TPP in the intracellular. R07599 (EC 1.2.4.4), encoded by Bdt_0917 or Bdt_0918. KEGG R07599.
- 2 H(+) + 4-methyl-2-oxopentanoate + Thiamine diphosphate <-> CO(2) + 3-Methyl-1-hydroxybutyl-TPP in the intracellular. R07601 (EC 1.2.4.4), encoded by Bdt_0917 or Bdt_0918. KEGG R07601.
- H(+) + [Dihydrolipoyllysine-residue (2-methylpropanoyl)transferase] S-(3-methylbutanoyl)dihydrolipoyllysine + Thiamine diphosphate <-> 3-Methyl-1-hydroxybutyl-TPP + Enzyme N6-(lipoyl)lysine in the intracellular. R07602 (EC 1.2.4.4), encoded by Bdt_0917 or Bdt_0918. KEGG R07602.
- succinyl-CoA(5-) <-> (R)-methylmalonyl-CoA(5-) in the intracellular. (R)-Methylmalonyl-CoA CoA-carbonylmutase (EC 5.4.99.2), encoded by Bdt_1825. KEGG R00833.
- H2O + methacrylyl-CoA <-> (S)-3-hydroxyisobutyryl-CoA in the intracellular. (S)-3-Hydroxyisobutyryl-CoA hydro-lyase (EC 4.2.1.17), encoded by Bdt_1811. KEGG R04224.

Genes: Bdt_0740, Bdt_2649, Bdt_2647, Bdt_2648, Bdt_0917, Bdt_0918, Bdt_0386, Bdt_0741, Bdt_2033, Bdt_2056, Bdt_3479, Bdt_2057, Bdt_2058, Bdt_1997, Bdt_3482, Bdt_3481, Bdt_3483, Bdt_1811, Bdt_1178, Bdt_1064, Bdt_1712, Bdt_0395, Bdt_1825, Bdt_3727, Bdt_1526